Fructose and mannose metabolism in Mycobacterium leprae (strain Br4923)
Subsystem of Path2Models BMID000000141453, a genome-scale metabolic model of Mycobacterium leprae (strain Br4923). It holds 11 reactions and 14 genes.
The model assigns no subsystems; reactions are grouped by the KEGG pathway of their KEGG reaction, so a group may be only a fragment of its pathway. Arrows are two-way because the pipeline did not curate directions.

1. D-fructose-1,6-bisphosphate D-glyceraldehyde-3-phosphate-lyase (glycerone-phosphate-forming), EC 4.1.2.13
   D-fructofuranose 1,6-bisphosphate(4-) <=> D-glyceraldehyde 3-phosphate + glycerone phosphate  (intracellular)
   Genes: MLBr_00286 or MetaCyc_GJP6_296_MONOMER

2. D-glyceraldehyde-3-phosphate aldose-ketose-isomerase, EC 5.3.1.1
   glycerone phosphate <=> D-glyceraldehyde 3-phosphate  (intracellular)
   Genes: MLBr_00572 or MetaCyc_GJP6_584_MONOMER

3. D-Fructose 1-phosphate D-glyceraldehyde-3-phosphate-lyase, EC 4.1.2.13
   D-glyceraldehyde + glycerone phosphate <=> D-fructofuranose 1-phosphate(2-)  (intracellular)
   Genes: MLBr_00286 or MetaCyc_GJP6_296_MONOMER

4. ATP:D-fructose-6-phosphate 1-phosphotransferase, EC 2.7.1.11
   H(+) + D-fructofuranose 1,6-bisphosphate(4-) + ADP <=> ATP + beta-D-fructofuranose 6-phosphate(2-)  (intracellular)
   Genes: MLBr_01701 or MLBr_01946 or MetaCyc_GJP6_1737_MONOMER

5. D-Fructose-1,6-bisphosphate 1-phosphohydrolase, EC 3.1.3.11
   H2O + D-fructofuranose 1,6-bisphosphate(4-) <=> beta-D-fructofuranose 6-phosphate(2-) + phosphate  (intracellular)
   Genes: MLBr_01946 or MLBr_01701 or MetaCyc_GJP6_1989_MONOMER

6. D-mannose-6-phosphate aldose-ketose-isomerase, EC 5.3.1.8
   beta-D-fructofuranose 6-phosphate(2-) <=> D-mannopyranose 6-phosphate(2-)  (intracellular)
   Genes: MLBr_00765 or MetaCyc_GJP6_780_MONOMER

7. D-mannose 6-phosphate 1,6-phosphomutase, EC 5.4.2.8
   alpha-D-mannose 1-phosphate(2-) <=> D-mannopyranose 6-phosphate(2-)  (intracellular)
   Genes: MLBr_00706 or MLBr_00763 or MetaCyc_GJP6_778_MONOMER

8. diphosphate:D-fructose-6-phosphate 1-phosphotransferase, EC 2.7.1.90
   H(+) + D-fructofuranose 1,6-bisphosphate(4-) + phosphate <=> diphosphate(3-) + beta-D-fructofuranose 6-phosphate(2-)  (intracellular)
   Genes: MLBr_01701 or MLBr_01946 or MetaCyc_GJP6_1737_MONOMER

9. ATP:D-fructose 6-phosphotransferase, EC 2.7.1.1, 2.7.1.4
   H(+) + ADP + beta-D-fructofuranose 6-phosphate(2-) <=> beta-D-fructofuranose + ATP  (intracellular)

10. GTP:alpha-D-mannose-1-phosphate guanylyltransferase, EC 2.7.7.13
   H(+) + GTP + alpha-D-mannose 1-phosphate(2-) <=> diphosphate(3-) + GDP-alpha-D-mannose  (intracellular)
   Genes: MLBr_00753

11. GDP:D-mannose-1-phosphate guanylyltransferase, EC 2.7.7.22
   H(+) + GDP-alpha-D-mannose + phosphate <=> H(+) + GDP(2-) + alpha-D-mannose 1-phosphate(2-)  (intracellular)
   Genes: MLBr_00753